One subsystem of AGORA2 Helicobacter pylori Hp H 19, a genome-scale metabolic model of Helicobacter pylori Hp H 19, version 2.01: 7 reactions and 6 genes.
Reactions are grouped by the subsystem they have in other AGORA2 strains.

reaction | equation | compartment | EC | gene rule | PMID
ATP:2-deoxy-5-hydroxymethylcytidine-5-diphosphate phosphotransferase | 2-Deoxy-5-hydroxymethylcytidine-5-diphosphate + ATP <=> 2-Deoxy-5-hydroxymethylcytidine-5-triphosphate + ADP | cytoplasm | - | WP_000813762.1 | -
Cytidine Deaminase | Cytidine + H2O + H+ => Ammonium + Uridine | cytoplasm | 3.5.4.5 | AYS47_RS04220 | -
Deoxycytidine Deaminase | Deoxycytidine + H2O + H+ => Deoxyuridine + Ammonium | cytoplasm | 3.5.4.5 | AYS47_RS04220 | -
DUTP Diphosphatase | dUTP + H2O => dUMP + H+ + Diphosphate | cytoplasm | 3.6.1.-, 3.6.1.23, 3.6.1.9 | WP_000694186.1 or AYS47_RS05645 | -
5-Nucleotidase (dUMP) | dUMP + H2O => Deoxyuridine + phosphate | cytoplasm | 3.1.3.5, 3.1.3.89 | AYS47_RS05975 | -
5, 6-Dihydrouracil:NAD+ Oxidoreductase | 5,6-dihydrouracil + NAD+ => H+ + NADH + uracil | cytoplasm | 1.3.1.1 | WP_000643457.1 | -
5, 6-Dihydrothymine:NAD+ Oxidoreductase | H+ + NADH + Thymine => 5,6-dihydrothymine + NAD+ | cytoplasm | 1.3.1.1 | WP_000643457.1 | -

Genes: WP_000813762.1, AYS47_RS04220, WP_000694186.1, AYS47_RS05645, AYS47_RS05975, WP_000643457.1

Subsystem: Pyrimidine catabolism